One subsystem of iMAC868 (jplfaria/play), a genome-scale metabolic model of Methanosarcina acetivorans C2A: 32 reactions and 21 genes.
The model file names no subsystems; reactions are grouped by the subsystem or pathway that their identifiers have in BiGG, VMH, KEGG or MetaCyc, so a group may be only a fragment of its pathway.

- Cob(I)alamin -> Cobinamide + Unknown degradation product of cbl1 for adocbl-HBI synthesis in the cytosol. cob(I)alamin degradation, no gene assigned.
- Riboflavin C17H20N4O6 -> Unknown riboflavin degradation product + 5-hydroxybenzimidazole in the cytosol. 5-hydroxybenzimidazole synthase, no gene assigned.
- Nicotinate D-ribonucleotide + 5-hydroxybenzimidazole -> N1-(5-Phospho-alpha-D-ribosyl)-5-hydroxybenzimidazole + Nicotinate + H+ in the cytosol. Nicotinate-nucleotide 5-hydroxybenzimidazole phosphoribosyltransferase, encoded by cobT.
- N1-(5-Phospho-alpha-D-ribosyl)-5-hydroxybenzimidazole + H2O -> N1-(alpha-D-ribosyl)-5-hydroxybenzimidazole + Phosphate in the cytosol. alpha-ribazole 5-phosphate phosphatase, encoded by cobZ.
- Adenosine-GDP-cobinamide + N1-(alpha-D-ribosyl)-5-hydroxybenzimidazole -> H+ + Adenosylcobalamin-HBI + GMP C10H12N5O8P in the cytosol. Adenosylcobalamin 5'-phosphate synthase, encoded by cobS.
- 3-(4-Hydroxyphenyl)pyruvate + H2O + 2 NADP+ + 4-(1-D-Ribitylamino)-5-aminouracil -> Ammonium + 3 H+ + 2 NADPH + Oxalate + 7,8-didemethyl-8-hydroxy-5-deazariboflavin in the cytosol. 7,8-didemethyl-8-hydroxy-5-deazariboflavin synthetase, encoded by cofG and (cofH or cofH).
- Lactyl-(2)-diphospho-(5')-guanosine + 7,8-didemethyl-8-hydroxy-5-deazariboflavin -> Coenzyme ferredoxin 420-0 + GMP C10H12N5O8P + H+ in the cytosol. LPPG:Fo 2-phospho-L-lactate transferase (EC 2.7.8.28), encoded by cofD.
- L-Glutamate + GTP C10H12N5O14P3 + Coenzyme ferredoxin 420-0 -> GDP C10H12N5O11P2 + H+ + Coenzyme ferredoxin 420-1 + Phosphate in the cytosol. gamma-F420-0:gamma-L-glutamate ligase (EC 6.3.2.31), encoded by MA_RS00710 or cofE.
- L-Glutamate + GTP C10H12N5O14P3 + Coenzyme ferredoxin 420-1 -> Coenzyme ferredoxin 420-2 (oxidized) + GDP C10H12N5O11P2 + H+ + Phosphate in the cytosol. gamma-F420-1:gamma-L-glutamate ligase (EC 6.3.2.34), encoded by MA_RS00710 or cofE.
- GTP C10H12N5O14P3 + Coenzyme ferredoxin 420-2 (oxidized) + L-Glutamate -> Coenzyme ferredoxin 420-3 + GDP C10H12N5O11P2 + H+ + Phosphate in the cytosol. gamma-F420-2:gamma-L-glutamate ligase, encoded by MA_RS00710 or cofE.
- Coenzyme ferredoxin 420-3 + GTP C10H12N5O14P3 + L-Glutamate -> Coenzyme ferredoxin 420-4 + Phosphate + GDP C10H12N5O11P2 + H+ in the cytosol. gamma-F420-3:gamma-L-glutamate ligase, encoded by MA_RS00710 or cofE.
- Coenzyme ferredoxin 420-4 + GTP C10H12N5O14P3 + L-Glutamate -> Phosphate + GDP C10H12N5O11P2 + Coenzyme ferredoxin 420-5 + H+ in the cytosol. gamma-F420-4:gamma-L-glutamate ligase, encoded by MA_RS00710 or cofE.
- GTP C10H12N5O14P3 + L-Glutamate + Coenzyme ferredoxin 420-5 -> Coenzyme ferredoxin 420-6 + Phosphate + H+ + GDP C10H12N5O11P2 in the cytosol. gamma-F420-5:gamma-L-glutamate ligase, encoded by MA_RS00710 or cofE.
- Coenzyme ferredoxin 420-6 + L-Glutamate + GTP C10H12N5O14P3 -> H+ + GDP C10H12N5O11P2 + Coenzyme ferredoxin 420-7 + Phosphate in the cytosol. gamma-F420-6:gamma-L-glutamate ligase, encoded by MA_RS00710 or cofE.
- Coenzyme ferredoxin 420-2 (oxidized) + H+ + ATP C10H12N5O13P3 -> Diphosphate + Coenzyme F390 (adenosine) in the cytosol. coenzyme F390 synthetase (ATP) (EC 2.7.7.), encoded by MA_RS08960 or MA_RS11640 or MA_RS20100 or ftsA.
- Coenzyme F390 (adenosine) + H2O -> AMP C10H12N5O7P + 2 H+ + Coenzyme ferredoxin 420-2 (oxidized) in the cytosol. coenzyme F390 hydrolase (ATP), no gene assigned.
- Coenzyme ferredoxin 420-2 (oxidized) + GTP C10H12N5O14P3 -> Coenzyme F390 (guanosine) + Diphosphate in the cytosol. coenzyme F390 synthetase (GTP) (EC 2.7.7.), encoded by MA_RS08960 or MA_RS11640 or MA_RS20100 or ftsA.
- Coenzyme F390 (guanosine) + H2O -> GMP C10H12N5O8P + H+ + Coenzyme ferredoxin 420-2 (oxidized) in the cytosol. coenzyme F390 hydrolase (GTP), no gene assigned.
- Isopentenyl diphosphate + NADH + 2 H+ + Coenzyme ferredoxin 420-2 (oxidized) -> Dimethylallyl diphosphate + NAD+ + Coenzyme ferredoxin 420-2 (reduced) in the cytosol. isopentenyl diphosphate isomerase (type3), encoded by fni.
- NADPH + Isopentenyl diphosphate + Coenzyme ferredoxin 420-2 (oxidized) + 2 H+ -> Coenzyme ferredoxin 420-2 (reduced) + Dimethylallyl diphosphate + NADP+ in the cytosol. isopentenyl diphosphate isomerase (type3), encoded by fni.
- L-Malate + NADP+ <-> NADPH + Oxaloacetate + H+ in the cytosol. malate dehydrogenase (NADP+) (EC 1.1.1.299, 1.1.1.82), encoded by mdh.
- 2 L-Glutamine + Dihydrosirohydrochlorin + 2 ATP C10H12N5O13P3 + 2 H2O + Nickel -> 4 H+ + 2 L-Glutamate + 2 Phosphate + Coenzyme F390 precursor 1 + 2 ADP C10H12N5O10P2 in the cytosol. coenzyme F430 precursor synthase 1 (aminase), encoded by cobN.
- NADH + H+ + Coenzyme F390 precursor 1 -> NAD+ + Coenzyme F430 precursor 2 in the cytosol. coenzyme F430 precursor synthase 2 (reduction), no gene assigned.
- NADH + Coenzyme F430 precursor 2 + H+ -> Coenzyme f430 precursor 3 + NAD+ in the cytosol. coenzyme F430 precursor synthase 3 (reduction), no gene assigned.
- Coenzyme f430 precursor 3 -> 15,17-seco-F430-17-acid in the cytosol. coenzyme F430 precursor synthase 4 (cyclization), no gene assigned.
- 15,17-seco-F430-17-acid + H+ -> Coenzyme F430 + H2O in the cytosol. coenzyme F430 precursor synthase 5 (cyclization), no gene assigned.
- NADH + 2 5 Diamino 6 hydroxy 4 5 phosphoribosylamino pyrimidine C9H14N5O8P + H+ -> NAD+ + 2 5 diamino 6 ribitylamino 4 3H pyrimidinone 5 phosphate C9H16N5O8P in the cytosol. 2,5-diamino-6-ribosylamino-4(3H)-pyrimidinone 5'-phosphate reductase, encoded by MA_RS21355 and MA_RS02305.
- Adenosyl cobinamide + H2O -> 1-Aminopropan-2-ol + Adenosyl-cobyric acid in the cytosol. Adenosyl cobinamide amidohydrolase (EC 3.5.1.90), encoded by MA_RS08425.
- ATP C10H12N5O13P3 + 1-Aminopropan-2-ol -> ADP C10H12N5O10P2 + D-1-Aminopropan-2-ol O-phosphate + H+ in the cytosol. aminopropanol phosphorylase, encoded by cobZ.
- L-Lactate + GTP C10H12N5O14P3 -> GDP C10H12N5O11P2 + 2-phospho-L-lactate + H+ in the cytosol. 2-phospho-L-lactate synthase, no gene assigned.
- GTP C10H12N5O14P3 + 2-phospho-L-lactate + H+ -> Diphosphate + Lactyl-(2)-diphospho-(5')-guanosine in the cytosol. LPPG synthetase (EC 2.7.7.68), encoded by MA_RS04870 or cofC.
- Cob(I)alamin-HBI + H+ + ATP C10H12N5O13P3 -> Adenosylcobalamin-HBI + Inorganic triphosphate in the cytosol. cob(I)alamin-HBI adenosyltransferase, encoded by MA_RS10825.

Genes: MA_RS00710, cofE, MA_RS08960, MA_RS11640, MA_RS20100, ftsA, cofD, cobZ, MA_RS04870, cofC, cobT, cofG, cofH, mdh, cobN, MA_RS21355, MA_RS02305, fni, MA_RS08425, cobS, MA_RS10825

Subsystem: Vitamins & Cofactor Biosynthesis